# Biosynthesis of secondary metabolites - Mycoplasma capricolum subsp. capripneumoniae 9231-Abomsa
KEGG pathway mcac01110
Organism: Mycoplasma capricolum subsp. capripneumoniae 9231-Abomsa (Prokaryotes > Bacteria > Mycoplasmatota > Mycoplasma)
The steps and any description are KEGG's general ones. This genome's genes are matched to them by orthology.
Class: Pathway map

## Reactions
  Glycine <=> L-Serine. 5,10-Methylenetetrahydrofolate + Glycine + H2O <=> Tetrahydrofolate + L-Serine (R00945, EC 2.1.2.1). Catalysed by glycine hydroxymethyltransferase: glyA (MCCP01_0094).
  Glycine <=> Ammonia. Glycine + Tetrahydrofolate + NAD+ <=> 5,10-Methylenetetrahydrofolate + Ammonia + CO2 + NADH + H+ (R01221, EC 1.4.1.27). Catalysed by dihydrolipoyl dehydrogenase: dldh (MCCP01_0284), pdhD (MCCP01_0510).
  5-Amino-6-(5'-phospho-D-ribitylamino)uracil <=> 5-Amino-6-(1-D-ribitylamino)uracil. 5-Amino-6-(5'-phospho-D-ribitylamino)uracil + H2O <=> 5-Amino-6-(1-D-ribitylamino)uracil + Orthophosphate (R07280, EC 3.1.3.104). Catalysed by 5-amino-6-(5-phospho-D-ribitylamino)uracil phosphatase: MCCP01_0200.
  Riboflavin <=> FMN. ATP + Riboflavin <=> ADP + FMN (R00549, EC 2.7.1.26). Catalysed by riboflavin kinase / FMN adenylyltransferase: ribC_ribF (MCCP01_0080), MCCP01_0399.
  FMN <=> FAD. ATP + FMN <=> Diphosphate + FAD (R00161, EC 2.7.7.2). Catalysed by riboflavin kinase / FMN adenylyltransferase: ribC_ribF, MCCP01_0399.
  D-Fructose 6-phosphate <=> D-Mannose 6-phosphate. D-Mannose 6-phosphate <=> D-Fructose 6-phosphate (R00772, EC 5.3.1.8). Catalysed by mannose-6-phosphate isomerase: pmi (MCCP01_0559).
  Anthraniloyl-CoA <=> 2-Methylquinolin-4-ol. Anthraniloyl-CoA + 2 Malonyl-CoA <=> 2-Methylquinolin-4-ol + 3 CO2 + 3 CoA (R12049, EC 2.3.1.-). Catalysed by acyl carrier protein: MCCP01_0743.
  L-Methionine <=> S-Adenosyl-L-methionine. Orthophosphate + Diphosphate + S-Adenosyl-L-methionine <=> ATP + L-Methionine + H2O (R00177, EC 2.5.1.6). Catalysed by S-adenosylmethionine synthetase: metK (MCCP01_0562).
  Carbamoyl phosphate <=> L-Citrulline. Carbamoyl phosphate + L-Ornithine <=> Orthophosphate + L-Citrulline (R01398, EC 2.1.3.3). Catalysed by ornithine carbamoyltransferase: arcB (MCCP01_0110).
  Pyruvate <=> Acetyl-CoA. Pyruvate + CoA + NAD+ <=> Acetyl-CoA + CO2 + NADH + H+ (R00209, EC 1.2.1.104). Catalysed by pyruvate dehydrogenase E1 component subunit alpha: pdhA (MCCP01_0281); pyruvate dehydrogenase E1 component subunit beta: pdhB (MCCP01_0282); dihydrolipoyl dehydrogenase: dldh, pdhD; pyruvate dehydrogenase E2 component (dihydrolipoyllysine-residue acetyltransferase): pdhC (MCCP01_0283).
  2-Oxoglutarate <=> Succinyl-CoA. 2-Oxoglutarate + CoA + NAD+ <=> Succinyl-CoA + CO2 + NADH + H+ (R08549, EC 1.2.1.105). Catalysed by dihydrolipoyl dehydrogenase: dldh, pdhD.
  3-Phospho-D-glycerate <=> 3-Phospho-D-glyceroyl phosphate. ATP + 3-Phospho-D-glycerate <=> ADP + 3-Phospho-D-glyceroyl phosphate (R01512, EC 2.7.2.3). Catalysed by phosphoglycerate kinase: pgk (MCCP01_0727).
  2-Phospho-D-glycerate <=> Phosphoenolpyruvate. 2-Phospho-D-glycerate <=> Phosphoenolpyruvate + H2O (R00658, EC 4.2.1.11). Catalysed by enolase 1/2/3: eno (MCCP01_0268).
  2-Phospho-D-glycerate <=> 3-Phospho-D-glycerate (R01518, EC 5.4.2.12). Catalysed by 2,3-bisphosphoglycerate-independent phosphoglycerate mutase: pgm (MCCP01_0850).
  ATP + Glycerol <=> ADP + sn-Glycerol 3-phosphate (R00847, EC 2.7.1.30). Catalysed by glycerol kinase: glpK (MCCP01_0273).
  Phosphatidate <=> CDP-diacylglycerol. CTP + Phosphatidate <=> Diphosphate + CDP-diacylglycerol (R01799, EC 2.7.7.41). Catalysed by phosphatidate cytidylyltransferase: cdsA (MCCP01_0411).
  Phosphatidate <=> 1-Acyl-sn-glycerol 3-phosphate. Phosphatidate + CoA <=> 1-Acyl-sn-glycerol 3-phosphate + Acyl-CoA (R02241, EC 2.3.1.51). Catalysed by 1-acyl-sn-glycerol-3-phosphate acyltransferase: plsC (MCCP01_0487).
  sn-Glycerol 3-phosphate <=> Glycerone phosphate. sn-Glycerol 3-phosphate + NAD+ <=> Glycerone phosphate + NADH + H+ (R00842, EC 1.1.1.94). Catalysed by glycerol-3-phosphate dehydrogenase (NAD(P)+): gpsA (MCCP01_0642).
  sn-Glycerol 3-phosphate <=> Glycerone phosphate. sn-Glycerol 3-phosphate + NADP+ <=> Glycerone phosphate + NADPH + H+ (R00844, EC 1.1.1.94). Catalysed by glycerol-3-phosphate dehydrogenase (NAD(P)+): gpsA.
  sn-Glycerol 3-phosphate <=> Glycerone phosphate. sn-Glycerol 3-phosphate + Oxygen <=> Glycerone phosphate + Hydrogen peroxide (R00846, EC 1.1.3.21). Catalysed by glycerol-3-phosphate oxidase: MCCP01_0274.
  sn-Glycerol 3-phosphate <=> 1-Acyl-sn-glycerol 3-phosphate. Acyl phosphate + sn-Glycerol 3-phosphate <=> 1-Acyl-sn-glycerol 3-phosphate + Orthophosphate (R12241, EC 2.3.1.275). Catalysed by acyl phosphate:glycerol-3-phosphate acyltransferase: plsY (MCCP01_0143).
  D-Ribulose 5-phosphate <=> D-Xylulose 5-phosphate (R01529, EC 5.1.3.1). Catalysed by ribulose-phosphate 3-epimerase: rpe (MCCP01_0324), MCCP01_0658.
  D-Fructose 6-phosphate <=> D-Fructose 1,6-bisphosphate. ATP + D-Fructose 6-phosphate <=> ADP + D-Fructose 1,6-bisphosphate (R00756, EC 2.7.1.11). Catalysed by 6-phosphofructokinase 1: pfkA (MCCP01_0275).
  D-Fructose 1,6-bisphosphate <=> Glycerone phosphate + D-Glyceraldehyde 3-phosphate (R01068, EC 4.1.2.13). Catalysed by fructose-bisphosphate aldolase, class II: fba (MCCP01_0163).
  D-Glyceraldehyde 3-phosphate <=> Glycerone phosphate (R01015, EC 5.3.1.1). Catalysed by triosephosphate isomerase (TIM): tpiA (MCCP01_0847).
  D-Glyceraldehyde 3-phosphate <=> 3-Phospho-D-glyceroyl phosphate. D-Glyceraldehyde 3-phosphate + Orthophosphate + NAD+ <=> 3-Phospho-D-glyceroyl phosphate + NADH + H+ (R01061, EC 1.2.1.12). Catalysed by glyceraldehyde 3-phosphate dehydrogenase (phosphorylating): gapA (MCCP01_0728).
  D-Glyceraldehyde 3-phosphate + D-Fructose 6-phosphate <=> D-Erythrose 4-phosphate + D-Xylulose 5-phosphate. D-Fructose 6-phosphate + D-Glyceraldehyde 3-phosphate <=> D-Erythrose 4-phosphate + D-Xylulose 5-phosphate (R01067, EC 2.2.1.1). Catalysed by transketolase: tkt (MCCP01_0684).
  D-Glyceraldehyde 3-phosphate + Sedoheptulose 7-phosphate <=> D-Xylulose 5-phosphate + D-Ribose 5-phosphate. Sedoheptulose 7-phosphate + D-Glyceraldehyde 3-phosphate <=> D-Ribose 5-phosphate + D-Xylulose 5-phosphate (R01641, EC 2.2.1.1). Catalysed by transketolase: tkt.
  D-Ribose 5-phosphate <=> 5-Phospho-alpha-D-ribose 1-diphosphate. ATP + D-Ribose 5-phosphate <=> AMP + 5-Phospho-alpha-D-ribose 1-diphosphate (R01049, EC 2.7.6.1). Catalysed by ribose-phosphate pyrophosphokinase: prs (MCCP01_0125).
  D-Ribose 5-phosphate <=> D-Ribulose 5-phosphate (R01056, EC 5.3.1.6). Catalysed by ribose 5-phosphate isomerase B: rpiB (MCCP01_0093).
  2-Oxoadipate <=> Glutaryl-CoA. 2-Oxoadipate + CoA + NAD+ <=> Glutaryl-CoA + CO2 + NADH + H+ (R01933, EC 1.2.1.-). Catalysed by dihydrolipoyl dehydrogenase: dldh, pdhD.
  D-Glucose 1-phosphate <=> alpha-D-Glucose 6-phosphate (R00959, EC 5.4.2.2). Catalysed by phosphoglucomutase: pgcA (MCCP01_0854).
  alpha-D-Glucose 6-phosphate <=> beta-D-Glucose 6-phosphate (R02739, EC 5.3.1.9). Catalysed by glucose-6-phosphate isomerase: pgi (MCCP01_0548).
  6-Phospho-D-gluconate <=> D-Ribulose 5-phosphate. 6-Phospho-D-gluconate + NADP+ <=> D-Ribulose 5-phosphate + CO2 + NADPH + H+ (R01528, EC 1.1.1.44). Catalysed by 6-phosphogluconate dehydrogenase: gnd (MCCP01_0543).
  6-Phospho-D-gluconate <=> D-Ribulose 5-phosphate. 6-Phospho-D-gluconate + NAD+ <=> D-Ribulose 5-phosphate + CO2 + NADH + H+ (R10221, EC 1.1.1.343). Catalysed by 6-phosphogluconate dehydrogenase: gnd.
  alpha-D-Glucose 6-phosphate <=> beta-D-Fructose 6-phosphate (R02740, EC 5.3.1.9). Catalysed by glucose-6-phosphate isomerase: pgi.
  alpha-D-Glucose 6-phosphate <=> D-Fructose 6-phosphate (R13199, EC 5.3.1.9). Catalysed by glucose-6-phosphate isomerase: pgi.
  D-Glucose 1-phosphate <=> D-Glucose 6-phosphate (R08639, EC 5.4.2.2). Catalysed by phosphoglucomutase: pgcA.
  D-Glucose 6-phosphate <=> D-Fructose 6-phosphate (R00771, EC 5.3.1.9). Catalysed by glucose-6-phosphate isomerase: pgi.
  Starch <=> Maltose + Dextrin. Starch <=> Dextrin + Maltose (R02112, EC 3.2.1.133). Catalysed by cyclomaltodextrinase / maltogenic alpha-amylase / neopullulanase: mdxD (MCCP01_0202).
  Maltodextrin <=> Maltose. Maltodextrin + H2O <=> Maltose (R11262, EC 3.2.1.133). Catalysed by cyclomaltodextrinase / maltogenic alpha-amylase / neopullulanase: mdxD.
  Aminofructose 6-phosphate <=> Iminoerythrose 4-phosphate. Aminofructose 6-phosphate + D-Ribose 5-phosphate <=> Iminoerythrose 4-phosphate + Sedoheptulose 7-phosphate (R06590, EC 2.2.1.1). Catalysed by transketolase: tkt.
  AMP <=> ADP. ATP + AMP <=> 2 ADP (R00127, EC 2.7.4.3). Catalysed by adenylate kinase: adk (MCCP01_0772).
  Xanthosine 5'-phosphate <=> Xanthine. Xanthosine 5'-phosphate + Diphosphate <=> Xanthine + 5-Phospho-alpha-D-ribose 1-diphosphate (R02142, EC 2.4.2.8). Catalysed by hypoxanthine phosphoribosyltransferase: hprT (MCCP01_0271), hpt (MCCP01_0865).
  Xanthosine <=> Xanthine. Xanthosine + Orthophosphate <=> Xanthine + alpha-D-Ribose 1-phosphate (R02297, EC 2.4.2.1). Catalysed by purine-nucleoside phosphorylase: deoD (MCCP01_0970).
  L-Asparagine <=> L-Aspartate. ATP + L-Aspartate + Ammonia <=> AMP + Diphosphate + L-Asparagine (R00483, EC 6.3.1.1). Catalysed by aspartate--ammonia ligase: asnA (MCCP01_0931).
  (S)-Lactate <=> Pyruvate. (S)-Lactate + NAD+ <=> Pyruvate + NADH + H+ (R00703, EC 1.1.1.27). Catalysed by L-lactate dehydrogenase: ldh (MCCP01_0524).
  Apo-[acyl-carrier protein] <=> Acyl-carrier protein. CoA + Apo-[acyl-carrier protein] <=> Adenosine 3',5'-bisphosphate + Acyl-carrier protein (R01625, EC 2.7.8.7). Catalysed by holo-[acyl-carrier protein] synthase: acpS (MCCP01_0485).
  1-(5'-Phosphoribosyl)-5-amino-4-(N-succinocarboxamide)-imidazole <=> 1-(5'-Phosphoribosyl)-5-amino-4-imidazolecarboxamide. 1-(5'-Phosphoribosyl)-5-amino-4-(N-succinocarboxamide)-imidazole <=> Fumarate + 1-(5'-Phosphoribosyl)-5-amino-4-imidazolecarboxamide (R04559, EC 4.3.2.2). Catalysed by adenylosuccinate lyase: purB (MCCP01_0866).
  UDP-glucose <=> D-Glucose 1-phosphate. UTP + D-Glucose 1-phosphate <=> Diphosphate + UDP-glucose (R00289, EC 2.7.7.9). Catalysed by UTP--glucose-1-phosphate uridylyltransferase: galU (MCCP01_0082).
  Enzyme N6-(dihydrolipoyl)lysine + NAD+ <=> Enzyme N6-(lipoyl)lysine + NADH + H+ (R07618, EC 1.8.1.4). Catalysed by dihydrolipoyl dehydrogenase: dldh, pdhD.

## Other genes on the map
  plsX (MCCP01_0573): Phosphate acyltransferase [K03621; EC 2.3.1.274]
